beta-Alanine metabolism in Corynebacterium simulans
Subsystem of 146827.6 (emmamglass/ProbioticsAndWomensHealth), a genome-scale metabolic model of Corynebacterium simulans. It holds 5 reactions and 8 genes.
The model file names no subsystems; reactions are grouped by the subsystem or pathway that their identifiers have in BiGG, VMH, KEGG or MetaCyc, so a group may be only a fragment of its pathway.
Identifiers like dex:HWD60_13890 are KEGG genes, often of other species, which seem to stand in for this genome's matching genes.

1. 3-Hydroxypropionyl-CoA hydro-lyase, EC 4.2.1.116, 4.2.1.17
   3-Hydroxypropanoyl-CoA <-> Acrylyl-CoA + H2O  (cytosol)
   Genes: dex:HWD60_13890 or cstr:CBE89_09225

2. Propanoyl-Coa:(Acceptor) 2,3-Oxidoreductase, EC 1.3.99.3
   Acrylyl-CoA + FADH2 -> FAD + Propionyl-CoA  (cytosol)
   Genes: boz:DBV39_08730

3. 3-aminopropanal:NAD+ oxidoreductase, EC 1.2.1.-, 1.2.1.19, 1.2.1.3
   3-Aminopropanal + H2O + NAD <-> NADH + 2 H+ + beta-Alanine  (cytosol)
   Genes: sld:T261_0279 or bme:BMEII0141

4. Pantoate:Beta-Alanine Ligase (Amp-Forming), EC 6.3.2.1
   beta-Alanine + Pantoate + ATP -> AMP + PAN + PPi + 2 H+  (cytosol)
   Genes: cstr:CBE89_03950 or csp:WM42_1763

5. 3-Aminopropanoate:2-oxoglutarate aminotransferase, EC 2.6.1.19, 2.6.1.55
   2-Oxoglutarate + beta-Alanine <-> 3-Oxopropanoate + L-Glutamate  (cytosol)
   Genes: csp:WM42_0732

Genes: cstr:CBE89_03950, csp:WM42_1763, dex:HWD60_13890, cstr:CBE89_09225, sld:T261_0279, bme:BMEII0141, boz:DBV39_08730, csp:WM42_0732